Pathway: Oxidative phosphorylation - Wolbachia endosymbiont of Liriomyza huidobrensis wLhui
KEGG pathway wenl00190
Organism: Wolbachia endosymbiont of Liriomyza huidobrensis wLhui (Prokaryotes > Bacteria > Alphaproteobacteria > Rickettsiales)
Derived from the reference map by orthology, which does not show that the pathway is active here.
Only part of this genome's gene assignments is listed here.
Class: Metabolism > Energy metabolism

Reactions
Ubiquinone + NADH + H+ => Ubiquinol + NAD+. Ubiquinone + NADH + H+ + 4 H+ <=> Ubiquinol + NAD+ + 4 H+ (R11945, EC 7.1.1.2). Catalysed by NADH-quinone oxidoreductase subunit H: nuoH (ACFDSB_05845); NADH-quinone oxidoreductase subunit L: nuoL (ACFDSB_02925).

Other genes on the map
atpA (ACFDSB_00235): F-type H+/Na+-transporting ATPase subunit alpha [K02111; EC 7.1.2.2, 7.2.2.1]

Modules complete in this genome
NADH:quinone oxidoreductase, prokaryotes (M00144)
F-type ATPase, prokaryotes and chloroplasts (M00157)
